Tryptophan metabolism - Acetobacter pasteurianus IFO 3283-01
KEGG pathway apt00380
Organism: Acetobacter pasteurianus IFO 3283-01 (Prokaryotes > Bacteria > Alphaproteobacteria > Acetobacter)
Derived from the reference map by orthology, which does not show that the pathway is active here.
Class: Metabolism > Amino acid metabolism

## Reactions
  5-Hydroxy-L-tryptophan => Serotonin. 5-Hydroxy-L-tryptophan <=> Serotonin + CO2 (R02701, EC 4.1.1.28). Catalysed by aromatic-L-amino-acid/L-tryptophan decarboxylase: APA01_11090.
  L-Tryptophan => Tryptamine. L-Tryptophan <=> Tryptamine + CO2 (R00685, EC 4.1.1.105, 4.1.1.28). Catalysed by aromatic-L-amino-acid/L-tryptophan decarboxylase: APA01_11090.
  3-Hydroxyanthranilate => Cinnavalininate. 2 3-Hydroxyanthranilate + 4 Oxygen <=> Cinnavalininate + 2 Superoxide + 2 Hydrogen peroxide + 2 H+ (R02670, EC 1.11.1.6). Catalysed by catalase: APA01_13180.
  Indole-3-acetaldehyde => Indole-3-acetate. Indole-3-acetaldehyde + NAD+ + H2O <=> Indole-3-acetate + NADH + H+ (R02678, EC 1.2.1.3). Catalysed by aldehyde dehydrogenase (NAD+): APA01_20430.
  3-Indoleacetonitrile => Indole-3-acetate. 3-Indoleacetonitrile + 2 H2O <=> Indole-3-acetate + Ammonia (R03093, EC 3.5.5.1). Catalysed by nitrilase: APA01_41660.
  2-Oxoadipate => Glutaryl-CoA. 2-Oxoadipate + CoA + NAD+ <=> Glutaryl-CoA + CO2 + NADH + H+ (R01933, EC 1.2.1.-). Catalysed by dihydrolipoyl dehydrogenase: APA01_07680, APA01_12150; 2-oxoglutarate dehydrogenase E2 component (dihydrolipoamide succinyltransferase): APA01_07670.
  5-Hydroxykynurenine => 5-Hydroxykynurenamine. 5-Hydroxykynurenamine + CO2 <=> 5-Hydroxykynurenine (R04909, EC 4.1.1.28). Catalysed by aromatic-L-amino-acid/L-tryptophan decarboxylase: APA01_11090.
  5-Hydroxyindoleacetaldehyde => 5-Hydroxyindoleacetate. 5-Hydroxyindoleacetaldehyde + NAD+ + H2O <=> 5-Hydroxyindoleacetate + H+ + NADH (R04903, EC 1.2.1.3). Catalysed by aldehyde dehydrogenase (NAD+): APA01_20430.
